One subsystem of KBase model GCF_000020385.1, a genome-scale metabolic model of Trichlorobacter lovleyi SZ: 33 reactions and 29 genes.
The model file names no subsystems; reactions are grouped by the subsystem or pathway that their identifiers have in BiGG, VMH, KEGG or MetaCyc, so a group may be only a fragment of its pathway.

1. ATP:CMP phosphotransferase, EC 2.7.4.14, 2.7.4.25
   ATP + CMP + H+ ⇌ ADP + CDP  (cytosol)
   Genes: GLOV_RS10640 and GLOV_RS06510

2. ATP:CDP phosphotransferase, EC 2.7.4.6
   ATP + CDP ⇌ ADP + CTP  (cytosol)
   Genes: GLOV_RS17870

3. 2'-Deoxyuridine 5'-triphosphate:oxydized-thioredoxin 2'-oxidoreductase, EC 1.17.4.2
   CTP + trdrd → H2O + dCTP + trdox  (cytosol)
   Genes: GLOV_RS08830

4. ATP:dCDP phosphotransferase, EC 2.7.4.6
   ATP + dCDP ⇌ ADP + dCTP  (cytosol)
   Genes: GLOV_RS17870

5. NADPH:oxidized-thioredoxin oxidoreductase, EC 1.6.4.5, 1.8.1.9
   NADPH + H+ + trdox ⇌ NADP + trdrd  (cytosol)
   Genes: GLOV_RS10990 and GLOV_RS16575

6. 2'-Deoxyuridine 5'-triphosphate:oxydized-thioredoxin 2'-oxidoreductase, EC 1.17.4.2
   UTP + trdrd → H2O + dUTP + trdox  (cytosol)
   Genes: GLOV_RS08830

7. ATP:dUDP phosphotransferase, EC 2.7.4.6
   ATP + dUDP ⇌ ADP + dUTP  (cytosol)
   Genes: GLOV_RS17870

8. dUTP nucleotidohydrolase, EC 3.6.1.19, 3.6.1.23
   H2O + dUTP → PPi + 2 H+ + dUMP  (cytosol)
   Genes: GLOV_RS09125

9. 2'-Deoxyuridine 5'-monophosphate phosphohydrolase, EC 3.1.3.5
   H2O + dUMP → Phosphate + Deoxyuridine  (cytosol)
   Genes: GLOV_RS11775 or GLOV_RS05365

10. 5,10-methylenetetrahydrofolate,NADPH:dUMP C-methyltransferase, EC 2.1.1.148
   5-10-Methylenetetrahydrofolate + dUMP + FADH2 → FAD + H+ + Tetrahydrofolate + dTMP  (cytosol)

11. Thymidylate 5'-phosphohydrolase, EC 3.1.3.35, 3.1.3.5
   H2O + dTMP → Phosphate + Thymidine  (cytosol)
   Genes: GLOV_RS11775

12. ATP:dTMP phosphotransferase, EC 2.7.4.12, 2.7.4.13, 2.7.4.9
   ATP + H+ + dTMP ⇌ ADP + dTDP  (cytosol)
   Genes: GLOV_RS09675

13. ATP:dTDP phosphotransferase, EC 2.7.4.6
   ATP + dTDP ⇌ ADP + TTP  (cytosol)
   Genes: GLOV_RS17870

14. UTP:ammonia ligase(ADP-forming), EC 6.3.4.2
   ATP + NH3 + UTP ⇌ ADP + Phosphate + CTP + 2 H+  (cytosol)
   Genes: GLOV_RS08575

15. ATP:dCMP phosphotransferase, EC 2.7.4.14, 2.7.4.25
   ATP + H+ + dCMP ⇌ ADP + dCDP  (cytosol)
   Genes: GLOV_RS10640 and GLOV_RS06510

16. 2'-Deoxycytidine 5'-monophosphate phosphohydrolase, EC 3.1.3.-, 3.1.3.5
   H2O + dCMP → Phosphate + Deoxycytidine  (cytosol)
   Genes: GLOV_RS11775

17. Cytosine aminohydrolase, EC 3.5.4.1
   H2O + H+ + Cytosine → NH3 + Uracil  (cytosol)
   Genes: GLOV_RS11805 and GLOV_RS12040

18. uracil hydro-lyase (adding D-ribose 5-phosphate;pseudouridine-5'-phosphate-forming), EC 3.2.-.-, 4.2.1.70
   Uracil + ribose-5-phosphate → H2O + Pseudouridine 5'-phosphate  (cytosol)
   Genes: (GLOV_RS08300 and GLOV_RS01635) or (GLOV_RS02330 and GLOV_RS05475 and GLOV_RS15715 and GLOV_RS13495)

19. UMP:diphosphate phospho-alpha-D-ribosyltransferase, EC 2.4.2.9
   Uracil + PRPP → PPi + H+ + UMP  (cytosol)
   Genes: GLOV_RS10340 and GLOV_RS05315

20. Uridine 5'-monophosphate phosphohydrolase, EC 3.1.3.5
   H2O + UMP → Phosphate + Uridine  (cytosol)
   Genes: GLOV_RS11775

21. Uridine:phosphate alpha-D-ribosyltransferase, EC 2.4.2.2, 2.4.2.3
   Phosphate + Uridine ⇌ Uracil + Ribose 1-phosphate  (cytosol)
   Genes: GLOV_RS12760

22. ATP:UMP phosphotransferase, EC 2.7.4.14, 2.7.4.22, 2.7.4.4
   ATP + H+ + UMP → ADP + UDP  (cytosol)

23. dCMP aminohydrolase, EC 3.5.4.12
   H2O + H+ + dCMP → NH3 + dUMP  (cytosol)
   Genes: GLOV_RS08675

24. Orotidine-5'-phosphate:diphosphate phospho-alpha-D-ribosyl-transferase, EC 2.4.2.10
   PRPP + Orotate → PPi + H+ + Orotidylic acid  (cytosol)
   Genes: GLOV_RS13385

25. orotidine-5'-phosphate carboxy-lyase (UMP-forming), EC 4.1.1.23
   H+ + Orotidylic acid → CO2 + UMP  (cytosol)
   Genes: GLOV_RS09250

26. (S)-Dihydroorotate amidohydrolase, EC 3.5.2.3
   H2O + S-Dihydroorotate ⇌ H+ + N-Carbamoyl-L-aspartate  (cytosol)
   Genes: GLOV_RS10330

27. Cytidine-5'-monophosphate phosphohydrolase, EC 3.1.3.5, 3.1.3.91
   H2O + CMP → Phosphate + Cytidine  (cytosol)
   Genes: GLOV_RS11775

28. ITP:cytidine 5'-phosphotransferase, EC 2.7.1.48
   ITP + Cytidine ⇌ CMP + H+ + IDP  (cytosol)
   Genes: GLOV_RS10640 and GLOV_RS06510

29. 5-Methylcytosine aminohydrolase, EC 3.5.4.1
   H2O + H+ + 5-Methylcytosine → NH3 + Thymine  (cytosol)
   Genes: GLOV_RS11805 and GLOV_RS12040

30. hydrogen-carbonate:L-glutamine amido-ligase (ADP-forming, carbamate-phosphorylating), EC 6.3.5.5
   H2O + 2 ATP + L-Glutamine + H2CO3 → 2 ADP + Phosphate + L-Glutamate + 2 H+ + Carbamoylphosphate  (cytosol)
   Genes: GLOV_RS10325 and GLOV_RS10305

31. Carbamoyl-phosphate:L-aspartate carbamoyltransferase, EC 2.1.3.2
   L-Aspartate + Carbamoylphosphate → Phosphate + H+ + N-Carbamoyl-L-aspartate  (cytosol)
   Genes: GLOV_RS10335

32. ATP:UDP phosphotransferase, EC 2.7.4.6
   ATP + UDP ⇌ ADP + UTP  (cytosol)
   Genes: GLOV_RS17870

33. UTP:L-glutamine amido-ligase (ADP-forming), EC 6.3.4.2
   H2O + ATP + L-Glutamine + UTP → ADP + Phosphate + L-Glutamate + CTP + 2 H+  (cytosol)
   Genes: GLOV_RS08575

Subsystem: Pyrimidine metabolism